D-Arginine and D-ornithine metabolism in Escherichia coli O6:H1 (strain CFT073 / ATCC 700928 / UPEC)
Subsystem of Path2Models BMID000000141727, a genome-scale metabolic model of Escherichia coli O6:H1 (strain CFT073 / ATCC 700928 / UPEC). It holds 2 reactions.
The model assigns no subsystems; reactions are grouped by the KEGG pathway of their KEGG reaction, so a group may be only a fragment of its pathway. Arrows are two-way because the pipeline did not curate directions.

1. ornithine racemase (MNXR6486_i), EC 5.1.1.10, 5.1.1.12, 5.1.1.9
   L-ornithinium(1+) <-> D-ornithinium(1+)  (intracellular)

2. D-Ornithine 4,5-aminomutase (MNXR6775_i), EC 5.4.3.5
   D-ornithinium(1+) <-> (2R,4S)-2,4-diazaniumylpentanoate  (intracellular)